Steroid degradation - Streptomyces sp. CA-256286
KEGG pathway stcz00984
Organism: Streptomyces sp. CA-256286 (Prokaryotes > Bacteria > Actinomycetota > Streptomyces)
Genes are placed on KEGG's reference pathway by orthology. The organism may not use every step.
Only part of this genome's gene assignments is listed here.
Class: Metabolism > Xenobiotics biodegradation and metabolism

Reactions:
* (3aS,4S,5R,7aS)-5-Hydroxy-7a-methyl-1-oxooctahydro-1H-indene-4-carboxyl-CoA <=> (7aS)-7a-Methyl-1,5-dioxo-2,3,5,6,7,7a-hexahydro-1H-indene-4-carboxyl-CoA (R13480). Catalysed by acyl-CoA dehydrogenase: JHY03_14870.
